One subsystem of iUMN146_1321 (pascalaldo/bigg_models_data), a genome-scale metabolic model of an organism or community that the file does not name: 11 reactions and 17 genes.
The model file names no subsystems; reactions are grouped by the subsystem or pathway that their identifiers have in BiGG, VMH, KEGG or MetaCyc, so a group may be only a fragment of its pathway.

- Allantoin + H2O → Allantoate + H+ in the cytosol. allantoinase (EC 3.5.2.5), encoded by UM146_14800.
- ATP + CO2 + Ammonium ⇌ ADP + Carbamoyl phosphate + 2 H+ in the cytosol. Carbamate kinase (EC 2.7.2.2), encoded by UM146_14755 or UM146_15690 or UM146_02150.
- H+ + NADH + 2 Nitric oxide → H2O + Nitrous oxide + NAD+ in the cytosol. NADH:flavorubredoxin oxidoreductase (EC 1.7.1.14), encoded by UM146_03040 and UM146_03035.
- Nitrate [periplasm] + Ubiquinol-8 [cytosol] → H2O [periplasm] + Nitrite [periplasm] + Ubiquinone-8 [cytosol]. Nitrate reductase (Ubiquinol-8), encoded by (UM146_05790 and UM146_05775) and UM146_05795 and UM146_05780 and UM146_05785.
- 2 H+ [periplasm] + Nitrite [periplasm] + 3 Ubiquinol-8 [cytosol] → 2 H2O [periplasm] + Ammonium [periplasm] + 3 Ubiquinone-8 [cytosol]. nitrite Reductase (Ubiquinole-8, periplasm), encoded by UM146_20545 and UM146_20550 and UM146_20555 and UM146_20560.
- 2 H+ [periplasm] + 3 Menaquinol 8 [cytosol] + Nitrite [periplasm] → 2 H2O [periplasm] + 3 Menaquinone 8 [cytosol] + Ammonium [periplasm]. nitrite Reductase (Menaquinole-8, periplasm), encoded by UM146_20545 and UM146_20550 and UM146_20555 and UM146_20560.
- Menaquinol 8 [cytosol] + Nitrate [periplasm] → H2O [periplasm] + Menaquinone 8 [cytosol] + Nitrite [periplasm]. Nitrate reductase (Menaquinol-8) (periplasm) (EC 1.7.99.4), encoded by (UM146_05790 and UM146_05775) and UM146_05795.
- NADH + 2 Nitric oxide + 2 O2 → H+ + NAD+ + 2 Nitrate in the cytosol. nitric oxide dioxygenase (EC 1.14.12.17), encoded by UM146_03960.
- NADPH + 2 Nitric oxide + 2 O2 → H+ + NADP+ + 2 Nitrate in the cytosol. nitric oxide dioxygenase (EC 1.14.12.17), encoded by UM146_03960.
- Oxalureate + Phosphate → Carbamoyl phosphate + Oxamate in the cytosol. oxamate transcarbamoylase (EC 2.1.3.5), no gene assigned.
- H2O + 2 H+ + (-)-Ureidoglycolate → CO2 + Glyoxylate + 2 Ammonium in the cytosol. Ureidoglycolate hydrolase (EC 3.5.1.116, 3.5.3.19), encoded by UM146_14830.

Subsystem: Nitrogen metabolism